Methane metabolism in Natronomonas pharaonis (strain ATCC 35678 / DSM 2160)
Subsystem of Path2Models BMID000000141430, a genome-scale metabolic model of Natronomonas pharaonis (strain ATCC 35678 / DSM 2160). It holds 34 reactions and 59 genes.
The model assigns no subsystems; reactions are grouped by the KEGG pathway of their KEGG reaction, so a group may be only a fragment of its pathway. Arrows are two-way because the pipeline did not curate directions.

reaction | equation | compartment | EC | gene rule | PMID
D-fructose-1,6-bisphosphate D-glyceraldehyde-3-phosphate-lyase (glycerone-phosphate-forming) | D-fructofuranose 1,6-bisphosphate(4-) ⇌ D-glyceraldehyde 3-phosphate + glycerone phosphate | intracellular | 4.1.2.13 | NP_RS03980 [NP1594A] or NP_RS07825 [NP3160A] or MetaCyc_GJX0_815_MONOMER or MetaCyc_GJX0_1605_MONOMER | -
D-Fructose-1,6-bisphosphate 1-phosphohydrolase | H2O + D-fructofuranose 1,6-bisphosphate(4-) ⇌ beta-D-fructofuranose 6-phosphate(2-) + phosphate | intracellular | 3.1.3.11 | NP_RS03975 [NP1592A] or MetaCyc_GJX0_814_MONOMER or MetaCyc_GJX0_2126_MONOMER | -
ATP:D-fructose-6-phosphate 1-phosphotransferase | H(+) + D-fructofuranose 1,6-bisphosphate(4-) + ADP ⇌ ATP + beta-D-fructofuranose 6-phosphate(2-) | intracellular | 2.7.1.11 | NP_RS03975 [NP1592A] | -
O-phospho-L-serine phosphohydrolase | H2O + O-phospho-L-serine ⇌ L-serine + phosphate | intracellular | 3.1.3.2, 3.1.3.26, 3.1.3.3, 3.1.3.8 | serB [NP0274A] or MetaCyc_GJX0_138_MONOMER | -
L-Serine:glyoxylate aminotransferase | L-serine + glyoxylate ⇌ glycine + 3-hydroxypyruvate | intracellular | 2.6.1.45 | NP_RS06355 [NP2578A] or glyA [NP2050A] | -
5,10-Methylenetetrahydrofolate:glycine hydroxymethyltransferase | (6R)-5,10-methylenetetrahydrofolate + H2O + glycine ⇌ L-serine + (6S)-5,6,7,8-tetrahydrofolate | intracellular | 2.1.2.1 | glyA [NP2050A] or ygfZ [NP0436A] or gcvT [NP4774A] or MetaCyc_GJX0_1043_MONOMER | -
5,10-methylenetetrahydromethanopterin:glycine hydroxymethyltransferase | H2O + glycine + 5,10-methylenetetrahydromethanopterin(3-) ⇌ L-serine + 5,6,7,8-tetrahydromethanopterin(3-) | intracellular | 2.1.2.-, 2.1.2.1 | glyA [NP2050A] | -
5-Methyl-5,6,7,8-tetrahydromethanopterin:2-mercaptoethanesulfonate 2-methyltransferas | 5,6,7,8-tetrahydromethanopterin(3-) + methyl-CoM(1-) ⇌ 5-methyl-5,6,7,8-tetrahydromethanopterin + coenzyme M | intracellular | 2.1.1.86 | - | -
5,10-Methylenetetrahydromethanopterin:coenzyme-F420 oxidoreductase | H(+) + reduced coenzyme F420 + 5,10-methylenetetrahydromethanopterin(3-) ⇌ H(+) + 5-methyl-5,6,7,8-tetrahydromethanopterin + coenzyme gamma-F420-2(4-) | intracellular | 1.5.99.11 | NP_RS02640 [NP1056A] | -
Hydrogen:Coenzyme F420 oxidoreductase | H(+) + reduced coenzyme F420 ⇌ H(+) + coenzyme gamma-F420-2(4-) + H2 | intracellular | 1.12.98.1 | NP_RS09905 [NP4006A] or MetaCyc_GJX0_2034_MONOMER | -
L-glutamate:coenzyme F420-1 ligase (GDP-forming) | H(+) + coenzyme F420-1(3-) + GTP + L-glutamate ⇌ H(+) + GDP(2-) + coenzyme gamma-F420-2(4-) + phosphate | intracellular | 6.3.2.34 | NP_RS02635 [NP1054A] | -
L-glutamate:coenzyme F420-0 ligase (GDP-forming) | H(+) + F420-0(2-) + GTP + L-glutamate ⇌ H(+) + coenzyme F420-1(3-) + GDP(2-) + phosphate | intracellular | 6.3.2.31 | NP_RS02635 [NP1054A] | -
hydrogen:N5,N10-methenyltetraydromethanopterin oxidoreductase | H(+) + 5,10-methylenetetrahydromethanopterin(3-) ⇌ 5,10-(methanylylidene)tetrahydromethanopterin(2-) + H2 | intracellular | 1.12.98.2, 1.5.99.9 | - | -
5,10-Methenyltetrahydromethanopterin 10-hydrolase (decyclizing) | H2O + 5,10-(methanylylidene)tetrahydromethanopterin(2-) ⇌ H(+) + N(5)-formyl-5,6,7,8-tetrahydromethanopterin(3-) | intracellular | 3.5.4.27 | mch [NP2634A] or MetaCyc_GJX0_1336_MONOMER | -
Formylmethanofuran:5,6,7,8-tetrahydromethanopterin 5-formyltransferase | H(+) + N-formylmethanofuran(5-) + 5,6,7,8-tetrahydromethanopterin(3-) ⇌ methanofuranate(4-) + N(5)-formyl-5,6,7,8-tetrahydromethanopterin(3-) | intracellular | 2.3.1.101 | - | -
Formylmethanofuran:(acceptor) oxidoreductase | 4 H(+) + methanofuranate(4-) + CO(2) + AH2 ⇌ N-formylmethanofuran(5-) + H2O + an oxidized electron acceptor | intracellular | 1.2.99.5 | - | -
D-Glycerate:NAD+ 2-oxidoreductase | H(+) + NADH(2-) + 3-hydroxypyruvate ⇌ D-glycerate + NAD(+) | intracellular | 1.1.1.26, 1.1.1.29, 1.1.1.79, 1.1.1.81 | NP_RS02915 [NP1162A] | -
(S)-malate:NAD+ oxidoreductase | H(+) + NADH(2-) + oxaloacetate ⇌ NAD(+) + (S)-malate | intracellular | 1.1.1.299, 1.1.1.37, 1.1.1.38 | mdh [NP0498A] or MetaCyc_GJX0_258_MONOMER | -
3-Phospho-D-glycerate:NAD+ 2-oxidoreductase | H(+) + NADH(2-) + 3-phospho-hydroxypyruvate ⇌ 3-phospho-D-glycerate + NAD(+) | intracellular | 1.1.1.95 | serA [NP0272A] or MetaCyc_GJX0_137_MONOMER | -
2-Phospho-D-glycerate 2,3-phosphomutase | 3-phospho-D-glycerate ⇌ 2-phospho-D-glycerate | intracellular | 5.4.2.1, 5.4.2.4 | NP_RS03325 [NP1332A] or gpmI [NP1964A] or MetaCyc_GJX0_682_MONOMER or MetaCyc_GJX0_1001_MONOMER | -
2-phospho-D-glycerate hydro-lyase (phosphoenolpyruvate-forming) | H2O + phosphoenolpyruvate ⇌ 2-phospho-D-glycerate | intracellular | 4.2.1.11 | eno [NP2846A] or MetaCyc_GJX0_1446_MONOMER | -
Formate:NAD+ oxidoreductase | formate + NAD(+) ⇌ NADH(2-) + CO(2) | intracellular | 1.2.1.2 | NP_RS09165 [NP3710A] or NP_RS12225 [NP4960A] or NP_RS12230 [NP4962A] or MetaCyc_GJX0_1883_MONOMER or MetaCyc_GJX0_2507_MONOMER | -
pyruvate:ferredoxin 2-oxidoreductase (CoA-acetylating) | H(+) + CO(2) + reduced ferredoxin + acetyl-CoA(4-) ⇌ CoA + oxidized ferredoxin + pyruvate | intracellular | 1.2.7.-, 1.2.7.1 | lpdA [NP0104A] or NP_RS01420 [NP0556A] or NP_RS01425 [NP0558A] or pdhA [NP0560A] or NP_RS06270 [NP2542A] or MetaCyc_GJX0_2053_MONOMER or MetaCyc_GJX0_2054_MONOMER | -
ATP:pyruvate,water phosphotransferase | H2O + pyruvate + ATP ⇌ 2 H(+) + AMP + phosphoenolpyruvate + phosphate | intracellular | 2.7.9.2 | ppsA [NP1196A] or pyk [NP1746A] or MetaCyc_GJX0_615_MONOMER | -
formate:NADP+ oxidoreductase | formate + NADP(+) ⇌ CO(2) + NADPH | intracellular | 1.2.1.2, 1.2.1.43 | NP_RS09165 [NP3710A] or NP_RS12225 [NP4960A] or NP_RS12230 [NP4962A] | -
methanol:NAD+ oxidoreductase | H(+) + NADH(2-) + formaldehyde ⇌ methanol + NAD(+) | intracellular | 1.1.1.244 | katG [NP2708A] | -
Methanol:oxygen oxidereductase | hydrogen peroxide + formaldehyde ⇌ methanol + dioxygen | intracellular | 1.1.3.13 | katG [NP2708A] | -
methanol:ferricytochrome-c oxidoreductase | 2 H(+) + 2 ferrocytochrome c + formaldehyde ⇌ methanol + 2 ferricytochrome c | intracellular | 1.1.2.7 | katG [NP2708A] | -
(2S)-lactyl-2-diphospho-5'-guanosine:7,8-didemethyl-8-hydroxy-5-deazariboflavin lactylphosphotransferase | H(+) + GMP(3-) + F420-0(2-) ⇌ 7,8-didemethyl-8-hydroxy-5-deazariboflavin + L-lactyl-2-diphospho-5'-guanosine | intracellular | 2.7.8.28 | cofD [NP2028A] or MetaCyc_GJX0_1032_MONOMER | -
4-hydroxyphenylpyruvate:5-amino-6-(D-ribitylamino)uracil 4-hydroxybenzyltransferase | 3 H(+) + NH4(+) + 7,8-didemethyl-8-hydroxy-5-deazariboflavin + oxalate(2-) + 2 5'-deoxyadenosine + 2 L-methionine zwitterion ⇌ H(+) + 3-(4-hydroxyphenyl)pyruvate + 2 S-adenosyl-L-methionine + H2O + 5-amino-6-(D-ribitylamino)uracil | intracellular | 2.5.1.77 | cofG [NP2398A] or MetaCyc_GJX0_1215_MONOMER or MetaCyc_GJX0_1217_MONOMER | -
GTP:2-phospho-L-lactate guanylyltransferase | H(+) + (2S)-2-phospholactate + GTP ⇌ diphosphate(3-) + L-lactyl-2-diphospho-5'-guanosine | intracellular | 2.7.7.68 | cofC [NP2400A] or MetaCyc_GJX0_1218_MONOMER | -
Acetate:CoA ligase (AMP-forming) | diphosphate(3-) + AMP + acetyl-CoA(4-) ⇌ CoA + acetate + ATP | intracellular | 6.2.1.1 | NP_RS00410 [NP0164A] or NP_RS10495 [NP4240A] or NP_RS10500 [NP4242A] or acs [NP5128A] or acs [NP5132A] or MetaCyc_GJX0_1452_MONOMER | -
S-(hydroxymethyl)glutathione synthase | formaldehyde + glutathione ⇌ S-(hydroxymethyl)glutathione(1-) | intracellular | 4.4.1.22 | - | -
3-Phosphoserine:2-oxoglutarate aminotransferase | 2-oxoglutarate + O-phospho-L-serine ⇌ 3-phospho-hydroxypyruvate + L-glutamate | intracellular | 2.6.1.52 | - | -

Genes: NP_RS03980, NP_RS07825, MetaCyc_GJX0_815_MONOMER, MetaCyc_GJX0_1605_MONOMER, eno, MetaCyc_GJX0_1446_MONOMER, NP_RS03325, gpmI, MetaCyc_GJX0_682_MONOMER, MetaCyc_GJX0_1001_MONOMER, NP_RS03975, MetaCyc_GJX0_814_MONOMER, MetaCyc_GJX0_2126_MONOMER, NP_RS00410, NP_RS10495, NP_RS10500, acs, MetaCyc_GJX0_1452_MONOMER, mdh, MetaCyc_GJX0_258_MONOMER, NP_RS06355, glyA, serA, MetaCyc_GJX0_137_MONOMER, serB, MetaCyc_GJX0_138_MONOMER, ygfZ, gcvT, MetaCyc_GJX0_1043_MONOMER, NP_RS02915, ppsA, pyk, MetaCyc_GJX0_615_MONOMER, NP_RS09165, NP_RS12225, NP_RS12230, MetaCyc_GJX0_1883_MONOMER, MetaCyc_GJX0_2507_MONOMER, mch, MetaCyc_GJX0_1336_MONOMER, NP_RS02640, NP_RS09905, MetaCyc_GJX0_2034_MONOMER, cofG, MetaCyc_GJX0_1215_MONOMER, MetaCyc_GJX0_1217_MONOMER, cofD, MetaCyc_GJX0_1032_MONOMER, cofC, MetaCyc_GJX0_1218_MONOMER, NP_RS02635, katG, lpdA, NP_RS01420, NP_RS01425, pdhA, NP_RS06270, MetaCyc_GJX0_2053_MONOMER, MetaCyc_GJX0_2054_MONOMER